Sulfur cycle - Candidatus Xiphinematobacter sp. Idaho Grape
KEGG pathway xii01320
Organism: Candidatus Xiphinematobacter sp. Idaho Grape (Prokaryotes > Bacteria > Verrucomicrobiota > Xiphinematobacter)
Genes are placed on KEGG's reference pathway by orthology. The organism may not use every step.
Class: Pathway map

[Reactions]
  Sulfite => Hydrogen sulfide. Hydrogen sulfide + 3 NADP+ + 3 H2O <=> Sulfite + 3 NADPH + 3 H+ (R00858, EC 1.8.1.2). Catalysed by sulfite reductase (NADPH) flavoprotein alpha-component: cysJ (AMD24_00084).
